filtered-Reactions.tbl (DriesClose/Validation-PaRMMoSaHN): trehalose degradation I (low osmolarity)
Organism: an organism or community that the file does not name
3 reactions and 1 gene.

1. ATP:D-glucose 6-phosphotransferase, EC 2.7.1.1, 2.7.1.2
   D-Glucose + ATP => H+ + ADP + D-glucose-6-phosphate  (cytosol)
   Genes: NOEMGP_13210

2. ATP:beta-D-glucose 6-phosphotransferase, EC 2.7.1.1, 2.7.1.2
   ATP + beta-D-Glucose => H+ + ADP + beta-D-Glucose 6-phosphate  (cytosol)
   Genes: NOEMGP_13210

3. ATP:alpha-D-glucose 6-phosphotransferase, EC 2.7.1.1, 2.7.1.2
   ATP + ALPHA-D-GLUCOSE => H+ + ADP + 6-O-phosphonato-alpha-D-glucopyranose  (cytosol)
   Genes: NOEMGP_13210